bin42.mdl (vicru93/Community-scale-metabolic-modelling-in-AD), a genome-scale metabolic model of an organism or community that the file does not name: subsystems with one or two reactions
The model file names no subsystems; reactions are grouped by the subsystem or pathway that their identifiers have in BiGG, VMH, KEGG or MetaCyc, so a group may be only a fragment of its pathway.

Benzoate degradation
1. (S)-3-Hydroxybutanoyl-CoA:NADP+ oxidoreductase, EC 1.1.1.157
   NADPH + H+ + Acetoacetyl-CoA => NADP + (S)-3-Hydroxybutyryl-CoA  (cytosol)
   Genes: bin42_SPAdes_re-assembly_contigs.fa_assembly.RAST.CDS.431

Amino Acid Metabolism
1. aminopeptidase, EC 3.4.13.18
   H2O + gly-asp-L <=> Glycine + L-Aspartate  (cytosol)
   Genes: (bin42_SPAdes_re-assembly_contigs.fa_assembly.RAST.CDS.707 and bin42_SPAdes_re-assembly_contigs.fa_assembly.RAST.CDS.707_mRNA) or (bin42_SPAdes_re-assembly_contigs.fa_assembly.RAST.CDS.1015 and bin42_SPAdes_re-assembly_contigs.fa_assembly.RAST.CDS.1015_mRNA)
2. methionyl aminopeptidase
   H2O + gly-glu-L <=> L-Glutamate + Glycine  (cytosol)
   Genes: (bin42_SPAdes_re-assembly_contigs.fa_assembly.RAST.CDS.707 and bin42_SPAdes_re-assembly_contigs.fa_assembly.RAST.CDS.707_mRNA) or (bin42_SPAdes_re-assembly_contigs.fa_assembly.RAST.CDS.1015 and bin42_SPAdes_re-assembly_contigs.fa_assembly.RAST.CDS.1015_mRNA)

Pentose and glucuronate interconversions
1. UTP:alpha-D-glucose-1-phosphate uridylyltransferase, EC 2.7.7.9
   UTP + Glucose-1-phosphate => PPi + UDP-glucose  (cytosol)
   Genes: bin42_SPAdes_re-assembly_contigs.fa_assembly.RAST.CDS.1156_mRNA and bin42_SPAdes_re-assembly_contigs.fa_assembly.RAST.CDS.1156
2. UDP-glucose:NAD+ 6-oxidoreductase, EC 1.1.1.22
   H2O + 2 NAD + UDP-glucose <=> 2 NADH + 3 H+ + UDPglucuronate  (cytosol)
   Genes: bin42_SPAdes_re-assembly_contigs.fa_assembly.RAST.CDS.1184 and bin42_SPAdes_re-assembly_contigs.fa_assembly.RAST.CDS.1184_mRNA

(aminomethyl)phosphonate degradation
1. diphosphate phosphohydrolase, EC 3.6.1.1
   H2O + PPi => 2 Phosphate + H+  (cytosol)
   Genes: bin42_SPAdes_re-assembly_contigs.fa_assembly.RAST.CDS.784 and bin42_SPAdes_re-assembly_contigs.fa_assembly.RAST.CDS.784_mRNA

Transport, Nuclear
1. H2Ot5
   H2O [extracellular space] <=> H2O [cytosol]
   Genes: bin42_SPAdes_re-assembly_contigs.fa_assembly.RAST.CDS.1218_mRNA and bin42_SPAdes_re-assembly_contigs.fa_assembly.RAST.CDS.1218
2. CO2 transporter via diffusion
   CO2 [extracellular space] <=> CO2 [cytosol]

Fatty Acid Degradation
1. (S)-3-Hydroxybutanoyl-CoA:NAD+ oxidoreductase, EC 1.1.1.35, 1.1.1.211
   NAD + (S)-3-Hydroxybutyryl-CoA <=> NADH + H+ + Acetoacetyl-CoA  (cytosol)
   Genes: bin42_SPAdes_re-assembly_contigs.fa_assembly.RAST.CDS.431
2. Acetyl-CoA:acetyl-CoA C-acetyltransferase, EC 2.3.1.9
   2 Acetyl-CoA => CoA + Acetoacetyl-CoA  (cytosol)

L-lysine biosynthesis I
1. L-Aspartate-4-semialdehyde hydro-lyase (adding pyruvate and cyclizing), EC 4.2.1.52
   Pyruvate + L-Aspartate4-semialdehyde => 2 H2O + H+ + Dihydrodipicolinate  (cytosol)
   Genes: bin42_SPAdes_re-assembly_contigs.fa_assembly.RAST.CDS.222_mRNA and bin42_SPAdes_re-assembly_contigs.fa_assembly.RAST.CDS.222

Peptidoglycan Metabolism
1. Undecaprenyl-diphospho-N-acetylmuramoyl-(N-acetylglucosamine)-, EC 6.3.1.2
   ATP + NH3 + Undecaprenyl-diphospho-N-acetylmuramoyl-(N-acetylglucosamine)-L-alanyl-D-glutamyl-L-lysyl-D-alanyl-D-alanine => ADP + Phosphate + H+ + Undecaprenyl-diphospho-N-acetylmuramoyl-(N-acetylglucosamine)-L-alanyl-D-glutaminyl-L-lysyl-D-alanyl-D-alanine  (cytosol)
   Genes: bin42_SPAdes_re-assembly_contigs.fa_assembly.RAST.CDS.845_mRNA and bin42_SPAdes_re-assembly_contigs.fa_assembly.RAST.CDS.845

Inositol phosphate metabolism
1. myo-Inositol-1-phosphate synthase
   Inositol 1-phosphate <=> D-glucose-6-phosphate  (cytosol)
   Genes: bin42_SPAdes_re-assembly_contigs.fa_assembly.RAST.CDS.578 and bin42_SPAdes_re-assembly_contigs.fa_assembly.RAST.CDS.578_mRNA

Synthesis and degradation of ketone bodies
1. acetyl-CoA:acetoacetyl-CoA C-acetyltransferase (thioester-hydrolysing, carboxymethyl-forming), EC 2.3.3.10, 4.1.3.5
   H2O + Acetyl-CoA + Acetoacetyl-CoA => CoA + H+ + HMG-CoA  (cytosol)
   Genes: bin42_SPAdes_re-assembly_contigs.fa_assembly.RAST.CDS.178_mRNA and bin42_SPAdes_re-assembly_contigs.fa_assembly.RAST.CDS.178

Alternate Carbon Metabolism
1. Acetyl-CoA:maltose O-acetyltransferase, EC 2.3.1.79
   Acetyl-CoA + Maltose => CoA + Acetyl-maltose  (cytosol)
   Genes: bin42_SPAdes_re-assembly_contigs.fa_assembly.RAST.CDS.276 and bin42_SPAdes_re-assembly_contigs.fa_assembly.RAST.CDS.276_mRNA

Galactose metabolism
1. UDPglucose 4-epimerase, EC 5.1.3.2
   UDP-glucose <=> UDP-galactose  (cytosol)
   Genes: bin42_SPAdes_re-assembly_contigs.fa_assembly.RAST.CDS.1161_mRNA and bin42_SPAdes_re-assembly_contigs.fa_assembly.RAST.CDS.1387_mRNA and bin42_SPAdes_re-assembly_contigs.fa_assembly.RAST.CDS.1387 and bin42_SPAdes_re-assembly_contigs.fa_assembly.RAST.CDS.1164 and bin42_SPAdes_re-assembly_contigs.fa_assembly.RAST.CDS.1164_mRNA and bin42_SPAdes_re-assembly_contigs.fa_assembly.RAST.CDS.1161

Ubiquinone and other terpenoid-quinone biosynthesis
1. L-Tyrosine:2-oxoglutarate aminotransferase, EC 2.6.1.1, 2.6.1.57, 2.6.1.5, 2.6.1.9
   2-Oxoglutarate + L-Tyrosine <=> L-Glutamate + p-hydroxyphenylpyruvate  (cytosol)
   Genes: (bin42_SPAdes_re-assembly_contigs.fa_assembly.RAST.CDS.417 and bin42_SPAdes_re-assembly_contigs.fa_assembly.RAST.CDS.417_mRNA and bin42_SPAdes_re-assembly_contigs.fa_assembly.RAST.CDS.1107 and bin42_SPAdes_re-assembly_contigs.fa_assembly.RAST.CDS.829) or bin42_SPAdes_re-assembly_contigs.fa_assembly.RAST.CDS.1107 or bin42_SPAdes_re-assembly_contigs.fa_assembly.RAST.CDS.829

Respiration
1. polyphosphate kinase, EC 2.7.4.1
   ATP + Phosphate <=> ADP + PPi  (cytosol)
   Genes: bin42_SPAdes_re-assembly_contigs.fa_assembly.RAST.CDS.55 and bin42_SPAdes_re-assembly_contigs.fa_assembly.RAST.CDS.55_mRNA
2. polyphosphate kinase, EC 2.7.4.1
   ATP + PPi + H+ <=> ADP + Triphosphate  (cytosol)
   Genes: bin42_SPAdes_re-assembly_contigs.fa_assembly.RAST.CDS.55 and bin42_SPAdes_re-assembly_contigs.fa_assembly.RAST.CDS.55_mRNA

Glutathione metabolism
1. glutathione gamma-glutamylaminopeptidase, EC 3.4.19.13, 2.3.2.2
   H2O + GSH => L-Glutamate + Cys-Gly  (cytosol)
2. L-cysteinylglycine dipeptidase, EC 3.4.11.23, 3.4.13.-, 3.4.11.2, 3.4.11.1, 3.4.13.18
   H2O + Cys-Gly <=> Glycine + L-Cysteine  (cytosol)
   Genes: bin42_SPAdes_re-assembly_contigs.fa_assembly.RAST.CDS.1015 and bin42_SPAdes_re-assembly_contigs.fa_assembly.RAST.CDS.1015_mRNA

Phenylalanine metabolism
1. (S)-3-hydroxyacyl-CoA:NAD+ oxidoreductase, EC 1.1.1.35, 1.1.1.157
   NAD + 4 H+ + (3S)-3-Hydroxyadipyl-CoA <=> NADH + 3-Oxoadipyl-CoA  (cytosol)
   Genes: bin42_SPAdes_re-assembly_contigs.fa_assembly.RAST.CDS.431
2. L-Phenylalanine:2-oxoglutarate aminotransferase, EC 2.6.1.57, 2.6.1.5, 2.6.1.1, 2.6.1.9, 2.6.1.58
   2-Oxoglutarate + L-Phenylalanine <=> L-Glutamate + Phenylpyruvate  (cytosol)
   Genes: (bin42_SPAdes_re-assembly_contigs.fa_assembly.RAST.CDS.417 and bin42_SPAdes_re-assembly_contigs.fa_assembly.RAST.CDS.417_mRNA and bin42_SPAdes_re-assembly_contigs.fa_assembly.RAST.CDS.1107 and bin42_SPAdes_re-assembly_contigs.fa_assembly.RAST.CDS.829) or bin42_SPAdes_re-assembly_contigs.fa_assembly.RAST.CDS.1107 or bin42_SPAdes_re-assembly_contigs.fa_assembly.RAST.CDS.829

adenosylcobalamin biosynthesis II (aerobic)
1. S-adenosyl-L-methionine:uroporphyrinogen-III C-methyltransferase, EC 2.1.1.107
   S-Adenosyl-L-methionine + UroporphyrinogenIII <=> S-Adenosyl-homocysteine + H+ + Precorrin 1  (cytosol)
   Genes: bin42_SPAdes_re-assembly_contigs.fa_assembly.RAST.CDS.1242 and bin42_SPAdes_re-assembly_contigs.fa_assembly.RAST.CDS.1242_mRNA
2. S-adenosyl-L-methionine:precorrin-1 C-methyltransferase, EC 2.1.1.107
   S-Adenosyl-L-methionine + Precorrin 1 <=> S-Adenosyl-homocysteine + Precorrin 2  (cytosol)
   Genes: bin42_SPAdes_re-assembly_contigs.fa_assembly.RAST.CDS.1242 and bin42_SPAdes_re-assembly_contigs.fa_assembly.RAST.CDS.1242_mRNA

Butanoate metabolism
1. Acetoacetate:CoA ligase (AMP-forming), EC 6.2.1.16
   ATP + CoA + Acetoacetate => PPi + AMP + H+ + Acetoacetyl-CoA  (cytosol)
   Genes: bin42_SPAdes_re-assembly_contigs.fa_assembly.RAST.CDS.1100 and bin42_SPAdes_re-assembly_contigs.fa_assembly.RAST.CDS.1109_mRNA and bin42_SPAdes_re-assembly_contigs.fa_assembly.RAST.CDS.1100_mRNA and bin42_SPAdes_re-assembly_contigs.fa_assembly.RAST.CDS.1109

Tyrosine metabolism
1. L-tyrosine carboxy-lyase (tyramine-forming), EC 4.1.1.28, 4.1.1.25
   H+ + L-Tyrosine => CO2 + Tyramine  (cytosol)
   Genes: bin42_SPAdes_re-assembly_contigs.fa_assembly.RAST.CDS.570 and bin42_SPAdes_re-assembly_contigs.fa_assembly.RAST.CDS.570_mRNA

Vitamin B6 metabolism
1. O-Phospho-4-hydroxy-L-threonine phospho-lyase (adding water), EC 4.2.3.1
   H2O + 4-(Phosphonooxy)-threonine => Phosphate + 4-Hydroxy-L-threonine  (cytosol)
   Genes: bin42_SPAdes_re-assembly_contigs.fa_assembly.RAST.CDS.773_mRNA and bin42_SPAdes_re-assembly_contigs.fa_assembly.RAST.CDS.773
2. Pyridoxal 5-phosphate synthase
   L-Glutamine + Glyceraldehyde3-phosphate + D-Ribulose5-phosphate => 3 H2O + Phosphate + Pyridoxal phosphate + L-Glutamate + H+  (cytosol)
   Genes: bin42_SPAdes_re-assembly_contigs.fa_assembly.RAST.CDS.1114_mRNA and bin42_SPAdes_re-assembly_contigs.fa_assembly.RAST.CDS.1114

enterobacterial common antigen biosynthesis
1. UDP-N-acetyl-D-glucosamine:undecaprenyl-phosphate N-acetyl-D-glucosamine phosphotransferase, EC 2.7.8.33
   UDP-N-acetylglucosamine + Undecaprenylphosphate <=> UMP + Undecaprenyl diphospho N-acetyl-glucosamine  (cytosol)
   Genes: bin42_SPAdes_re-assembly_contigs.fa_assembly.RAST.CDS.1304 and bin42_SPAdes_re-assembly_contigs.fa_assembly.RAST.CDS.1304_mRNA

phenylmercury acetate degradation
1. Hg:NADP+ oxidoreductase, EC 1.16.1.1
   NADP + Hg <=> NADPH + H+ + Hg2+  (cytosol)
   Genes: bin42_SPAdes_re-assembly_contigs.fa_assembly.RAST.CDS.1215

Central Metabolism
1. cyclic 2,3-diphosphoglycerate synthase, EC 4.6.1.-
   ATP + DPG => ADP + Phosphate + H+ + cDPG  (cytosol)
   Genes: bin42_SPAdes_re-assembly_contigs.fa_assembly.RAST.CDS.1449_mRNA and bin42_SPAdes_re-assembly_contigs.fa_assembly.RAST.CDS.1449

pyruvate to cytochrome bo oxidase electron transfer
1. pyruvic (cytochrome b1) dehydrogenase, EC 1.2.5.1, 1.2.2.2
   H2O + Pyruvate + Ubiquinone-8 => CO2 + Acetate + Ubiquinol-8  (cytosol)
   Genes: bin42_SPAdes_re-assembly_contigs.fa_assembly.RAST.CDS.1281_mRNA and bin42_SPAdes_re-assembly_contigs.fa_assembly.RAST.CDS.1281

long-chain fatty acid activation
1. acyl-coenzyme A ligase, EC 6.2.1.3
   ATP + CoA + ocdca => PPi + AMP + H+ + strcoa  (cytosol)
   Genes: bin42_SPAdes_re-assembly_contigs.fa_assembly.RAST.CDS.1100 and bin42_SPAdes_re-assembly_contigs.fa_assembly.RAST.CDS.1109_mRNA and bin42_SPAdes_re-assembly_contigs.fa_assembly.RAST.CDS.1100_mRNA and bin42_SPAdes_re-assembly_contigs.fa_assembly.RAST.CDS.1109
2. acyl-coenzyme A ligase, EC 6.2.1.3
   ATP + CoA + Myristic acid => PPi + AMP + H+ + Myristoyl-CoA  (cytosol)
   Genes: bin42_SPAdes_re-assembly_contigs.fa_assembly.RAST.CDS.1100 and bin42_SPAdes_re-assembly_contigs.fa_assembly.RAST.CDS.1109_mRNA and bin42_SPAdes_re-assembly_contigs.fa_assembly.RAST.CDS.1100_mRNA and bin42_SPAdes_re-assembly_contigs.fa_assembly.RAST.CDS.1109

Cofactor and Prosthetic Group Metabolism
1. hydrogen peroxide reductase (thioredoxin), EC 1.11.1.-
   H2O2 + trdrd => 2 H2O + trdox  (cytosol)
   Genes: bin42_SPAdes_re-assembly_contigs.fa_assembly.RAST.CDS.1326_mRNA and bin42_SPAdes_re-assembly_contigs.fa_assembly.RAST.CDS.1326

Fructose and mannose metabolism
1. D-Mannose 6-phosphate 1,6-phosphomutase, EC 5.4.2.8
   D-mannose-6-phosphate <=> D-Mannose1-phosphate  (cytosol)
   Genes: bin42_SPAdes_re-assembly_contigs.fa_assembly.RAST.CDS.833 and bin42_SPAdes_re-assembly_contigs.fa_assembly.RAST.CDS.40

Cofactor and Prosthetic Group Biosynthesis
1. 4-amino-2-methyl-5-phosphomethylpyrimidine synthetase
   H2O + NAD + AIR <=> NADH + 2 Formate + 4 H+ + 4-Amino-5-phosphomethyl-2-methylpyrimidine  (cytosol)
   Genes: bin42_SPAdes_re-assembly_contigs.fa_assembly.RAST.CDS.16 and bin42_SPAdes_re-assembly_contigs.fa_assembly.RAST.CDS.16_mRNA and bin42_SPAdes_re-assembly_contigs.fa_assembly.RAST.CDS.840_mRNA and bin42_SPAdes_re-assembly_contigs.fa_assembly.RAST.CDS.840
2. Cobalt-precorrin-2 C(20)-methyltransferase, EC 2.1.1.151
   S-Adenosyl-L-methionine + 2 H+ + Cobalt-precorrin 2 <=> S-Adenosyl-homocysteine + Cobalt-precorrin 3  (cytosol)
   Genes: bin42_SPAdes_re-assembly_contigs.fa_assembly.RAST.CDS.650_mRNA and bin42_SPAdes_re-assembly_contigs.fa_assembly.RAST.CDS.650

Fatty acid activation
1. fatty-acid--CoA ligase (octadecenoate)
   ATP + CoA + octadecenoate => PPi + AMP + Octadecenoyl-CoA  (cytosol)
   Genes: bin42_SPAdes_re-assembly_contigs.fa_assembly.RAST.CDS.1100 and bin42_SPAdes_re-assembly_contigs.fa_assembly.RAST.CDS.1109_mRNA and bin42_SPAdes_re-assembly_contigs.fa_assembly.RAST.CDS.1100_mRNA and bin42_SPAdes_re-assembly_contigs.fa_assembly.RAST.CDS.1109

lactate biosynthesis (archaea)
1. RXN-8075
   Glyceraldehyde3-phosphate => Phosphate + enolaldehyde  (cytosol)
   Genes: bin42_SPAdes_re-assembly_contigs.fa_assembly.RAST.CDS.643 and bin42_SPAdes_re-assembly_contigs.fa_assembly.RAST.CDS.643_mRNA

molybdenum cofactor biosynthesis
1. [c0], EC 4.6.1.17
   H2O + (8S)-3',8-cyclo-7,8-dihydroguanosine 5'-triphosphate <=> PPi + 8-amino-2,12,12-trihydroxy-4,4a,5a,6,9,10,11,11a,12,12a-decahydro-[1,3,2]dioxaphosphinino[4',5':5,6]pyrano[3,2-g]pteridine 2-oxide  (cytosol)
   Genes: bin42_SPAdes_re-assembly_contigs.fa_assembly.RAST.CDS.211_mRNA and bin42_SPAdes_re-assembly_contigs.fa_assembly.RAST.CDS.211
2. adenylyl-molybdopterin:molybdate molybdate transferase (AMP-forming), EC 2.10.1.1
   H+ + Molybdate + 5'-O-{[({[(5aR,8R,9aR)-2-amino-4-oxo-6-sulfanyl-7-sulfido-3,5,5a,8,9a,10-hexahydro-4H-pyrano[3,2-g]pteridin-8-yl]methoxy}phosphinato)oxy]phosphinato}adenosine => H2O + AMP + Mo-molybdopterin  (cytosol)
   Genes: bin42_SPAdes_re-assembly_contigs.fa_assembly.RAST.CDS.606 and bin42_SPAdes_re-assembly_contigs.fa_assembly.RAST.CDS.1205 and bin42_SPAdes_re-assembly_contigs.fa_assembly.RAST.CDS.1205_mRNA and bin42_SPAdes_re-assembly_contigs.fa_assembly.RAST.CDS.606_mRNA

thiazole biosynthesis II (aerobic bacteria)
1. ATP:[ThiS] adenylyltransferase, EC 2.7.7.73
   ATP + C-terminal Gly-Gly residue => PPi + Adenylated-ThiS-Proteins  (cytosol)
   Genes: bin42_SPAdes_re-assembly_contigs.fa_assembly.RAST.CDS.844_mRNA and bin42_SPAdes_re-assembly_contigs.fa_assembly.RAST.CDS.844

methanogenesis from H2 and CO2
1. [c0], EC 1.2.7.12
   H2O + Formyl-methanofurans + 2 Oxidizedferredoxin <=> CO2 + H+ + Methanofurans + 2 Reducedferredoxin  (cytosol)
   Genes: bin42_SPAdes_re-assembly_contigs.fa_assembly.RAST.CDS.4 and bin42_SPAdes_re-assembly_contigs.fa_assembly.RAST.CDS.6 and bin42_SPAdes_re-assembly_contigs.fa_assembly.RAST.CDS.5 and bin42_SPAdes_re-assembly_contigs.fa_assembly.RAST.CDS.3_mRNA and bin42_SPAdes_re-assembly_contigs.fa_assembly.RAST.CDS.4_mRNA and bin42_SPAdes_re-assembly_contigs.fa_assembly.RAST.CDS.6_mRNA and bin42_SPAdes_re-assembly_contigs.fa_assembly.RAST.CDS.5_mRNA and bin42_SPAdes_re-assembly_contigs.fa_assembly.RAST.CDS.3
2. formylmethanofuran-tetrahydromethanopterin formyltransferase, EC 2.3.1.101
   H+ + H4MPT + Formyl-methanofurans => 5-Formyl-H4MPT + Methanofurans  (cytosol)
   Genes: bin42_SPAdes_re-assembly_contigs.fa_assembly.RAST.CDS.452 and bin42_SPAdes_re-assembly_contigs.fa_assembly.RAST.CDS.946 and bin42_SPAdes_re-assembly_contigs.fa_assembly.RAST.CDS.452_mRNA

pyruvate fermentation to acetate and lactate I
1. pyruvate:NAD+ 2-oxidoreductase (CoA-acetylating), EC 1.2.1.-, 2.3.1.12, 1.2.4.1, 1.8.1.4
   NAD + CoA + Pyruvate <=> NADH + CO2 + Acetyl-CoA  (cytosol)
   Genes: bin42_SPAdes_re-assembly_contigs.fa_assembly.RAST.CDS.1276_mRNA and bin42_SPAdes_re-assembly_contigs.fa_assembly.RAST.CDS.1276

S-methyl-5'-thioadenosine degradation III
1. S-methyl-5'-thioadenosine amidohydrolase, EC 3.5.4.31
   H2O + H+ + 5-Methylthioadenosine <=> NH3 + 5'-Deoxy-5'-methylthioinosine  (cytosol)
   Genes: bin42_SPAdes_re-assembly_contigs.fa_assembly.RAST.CDS.54

factor 420 biosynthesis
1. [c0], EC 2.5.1.147
   S-Adenosyl-L-methionine + L-Tyrosine + 4--1-D-Ribitylamino-5-aminouracil => L-Methionine + H+ + 5'-Deoxyadenosine + Iminoglycine + 1-({5-amino-5-[(4-hydroxyphenyl)methyl]-2,6-dioxo-1,2,5,6-tetrahydropyrimidin-4-yl}amino)-1-deoxy-D-ribitol  (cytosol)
   Genes: bin42_SPAdes_re-assembly_contigs.fa_assembly.RAST.CDS.505 and bin42_SPAdes_re-assembly_contigs.fa_assembly.RAST.CDS.203 and bin42_SPAdes_re-assembly_contigs.fa_assembly.RAST.CDS.505_mRNA and bin42_SPAdes_re-assembly_contigs.fa_assembly.RAST.CDS.203_mRNA
2. [c0], EC 4.3.1.32
   S-Adenosyl-L-methionine + 1-({5-amino-5-[(4-hydroxyphenyl)methyl]-2,6-dioxo-1,2,5,6-tetrahydropyrimidin-4-yl}amino)-1-deoxy-D-ribitol => NH3 + L-Methionine + H+ + 5'-Deoxyadenosine + 7,8-didemethyl-8-hydroxy-5-deazariboflavin  (cytosol)
   Genes: bin42_SPAdes_re-assembly_contigs.fa_assembly.RAST.CDS.505 and bin42_SPAdes_re-assembly_contigs.fa_assembly.RAST.CDS.203 and bin42_SPAdes_re-assembly_contigs.fa_assembly.RAST.CDS.505_mRNA and bin42_SPAdes_re-assembly_contigs.fa_assembly.RAST.CDS.203_mRNA

superpathway of branched chain amino acid biosynthesis
1. (R)-2,3-Dihydroxy-3-methylbutanoate:NADP+ oxidoreductase (isomerizing), EC 1.1.1.86
   NADP + (2R)-2,3-dihydroxy-3-methylbutanoate <=> NADPH + H+ + (2S)-2-hydroxy-2-methyl-3-oxobutanoate  (cytosol)
   Genes: bin42_SPAdes_re-assembly_contigs.fa_assembly.RAST.CDS.103_mRNA and bin42_SPAdes_re-assembly_contigs.fa_assembly.RAST.CDS.103

bis(tungstenpterin) cofactor biosynthesis
1. tungstate transport via ABC system (periplasm), EC 7.3.2.g
   H2O [cytosol] + ATP [cytosol] + tungstate [extracellular space] => ADP [cytosol] + Phosphate [cytosol] + H+ [cytosol] + tungstate [cytosol]
   Genes: bin42_SPAdes_re-assembly_contigs.fa_assembly.RAST.CDS.985_mRNA and bin42_SPAdes_re-assembly_contigs.fa_assembly.RAST.CDS.985 and bin42_SPAdes_re-assembly_contigs.fa_assembly.RAST.CDS.984 and bin42_SPAdes_re-assembly_contigs.fa_assembly.RAST.CDS.984_mRNA

ATP biosynthesis
1. F(1)-ATPase, EC 3.6.3.14, 7.1.2.2
   ADP [cytosol] + Phosphate [cytosol] + 4 H+ [extracellular space] <=> H2O [cytosol] + ATP [cytosol] + 3 H+ [cytosol]
   Genes: (bin42_SPAdes_re-assembly_contigs.fa_assembly.RAST.CDS.284 and bin42_SPAdes_re-assembly_contigs.fa_assembly.RAST.CDS.284_mRNA) or (bin42_SPAdes_re-assembly_contigs.fa_assembly.RAST.CDS.286 and bin42_SPAdes_re-assembly_contigs.fa_assembly.RAST.CDS.286_mRNA) or (bin42_SPAdes_re-assembly_contigs.fa_assembly.RAST.CDS.287 and bin42_SPAdes_re-assembly_contigs.fa_assembly.RAST.CDS.287_mRNA) or (bin42_SPAdes_re-assembly_contigs.fa_assembly.RAST.CDS.285_mRNA and bin42_SPAdes_re-assembly_contigs.fa_assembly.RAST.CDS.285) or (bin42_SPAdes_re-assembly_contigs.fa_assembly.RAST.CDS.282_mRNA and bin42_SPAdes_re-assembly_contigs.fa_assembly.RAST.CDS.282) or (bin42_SPAdes_re-assembly_contigs.fa_assembly.RAST.CDS.283_mRNA and bin42_SPAdes_re-assembly_contigs.fa_assembly.RAST.CDS.283) or (bin42_SPAdes_re-assembly_contigs.fa_assembly.RAST.CDS.281_mRNA and bin42_SPAdes_re-assembly_contigs.fa_assembly.RAST.CDS.281) or (bin42_SPAdes_re-assembly_contigs.fa_assembly.RAST.CDS.280_mRNA and bin42_SPAdes_re-assembly_contigs.fa_assembly.RAST.CDS.280)

Oxidative Phosphorylation
1. Nitrate reductase (Ubiquinol-8) (periplasm), EC 1.7.99.4
   H+ [extracellular space] + Nitrate [cytosol] + Ubiquinol-8 [cytosol] => H2O [cytosol] + Nitrite [cytosol] + Ubiquinone-8 [cytosol]
   Genes: bin42_SPAdes_re-assembly_contigs.fa_assembly.RAST.CDS.497 and bin42_SPAdes_re-assembly_contigs.fa_assembly.RAST.CDS.497_mRNA

thiamine diphosphate biosynthesis I (E. coli)
1. thiamin phosphate synthase, EC 2.5.1.3
   2 H+ + 4-Amino-2-methyl-5-diphosphomethylpyrimidine + (2R,5Z)-4-methyl-5-[2-(phosphonatooxy)ethylidene]-2,5-dihydro-1,3-thiazole-2-carboxylate => CO2 + PPi + Thiamine phosphate  (cytosol)
   Genes: bin42_SPAdes_re-assembly_contigs.fa_assembly.RAST.CDS.645_mRNA and bin42_SPAdes_re-assembly_contigs.fa_assembly.RAST.CDS.645

6-hydroxymethyl-dihydropterin diphosphate biosynthesis II (Methanocaldococcus)
1. GTP cyclohydrolase IV, EC 3.5.4.39
   H2O + GTP => PPi + Formate + 2 H+ + (4R)-4-[(S)-(2-amino-4-oxo-3,4,7,8-tetrahydropteridin-6-yl)(hydroxy)methyl]-1,3,2-dioxaphospholan-2-olate 2-oxide  (cytosol)
   Genes: bin42_SPAdes_re-assembly_contigs.fa_assembly.RAST.CDS.507_mRNA and bin42_SPAdes_re-assembly_contigs.fa_assembly.RAST.CDS.507

prenylated FMNH2 biosynthesis
1. [c0], EC 2.5.1.129
   FMNH2 + DMAP <=> Phosphate + 3,3,4,5-tetramethyl-7-[(2S,3S,4R)-2,3,4-trihydroxy-5-(phosphonatooxy)pentyl]-2,3-dihydro-1H,7H-naphtho[1,8-fg]pteridine-9,11(8H,10H)-dione  (cytosol)
   Genes: bin42_SPAdes_re-assembly_contigs.fa_assembly.RAST.CDS.919 and bin42_SPAdes_re-assembly_contigs.fa_assembly.RAST.CDS.919_mRNA

thioredoxin pathway
1. NADPH-thioredoxin reductase, EC 1.8.1.9
   NADP + Red-Thioredoxin <=> NADPH + H+ + Ox-Thioredoxin  (cytosol)
   Genes: bin42_SPAdes_re-assembly_contigs.fa_assembly.RAST.CDS.1058_mRNA and bin42_SPAdes_re-assembly_contigs.fa_assembly.RAST.CDS.1058

tetrahydromethanopterin biosynthesis
1. [c0], EC 1.5.99.15
   H4MPT + an oxidized electron carrier <=> 7,8-Dihydromethanopterin + A(H2)  (cytosol)
   Genes: bin42_SPAdes_re-assembly_contigs.fa_assembly.RAST.CDS.1198
2. [c0], EC 4.3.2.-
   4-(beta-D-ribofuranosyl)-N-succinylaminobenzene 5'-phosphate <=> Fumarate + (1S)-1-(4-aminophenyl)-1,4-anhydro-5-O-phosphonato-D-ribitol  (cytosol)
   Genes: bin42_SPAdes_re-assembly_contigs.fa_assembly.RAST.CDS.25

thiazole biosynthesis I (facultative anaerobic bacteria)
1. [c0]
   C15812 + Adenylated-ThiS-Proteins + 2 Reducedferredoxin => AMP + Sulfur-Carrier-Proteins-ThiI + C-terminal Gly-NH-CH(2)-C(O)SH residue + 2 Oxidizedferredoxin  (cytosol)
   Genes: bin42_SPAdes_re-assembly_contigs.fa_assembly.RAST.CDS.557_mRNA and bin42_SPAdes_re-assembly_contigs.fa_assembly.RAST.CDS.557

thiazole component of thiamine diphosphate biosynthesis I
1. cysteine:[ThiI sulfur-carrier protein]-L-cysteine sulfurtransferase desulfurase
   L-Cysteine + Sulfur-Carrier-Proteins-ThiI => L-Alanine + C15812  (cytosol)
   Genes: bin42_SPAdes_re-assembly_contigs.fa_assembly.RAST.CDS.951 and bin42_SPAdes_re-assembly_contigs.fa_assembly.RAST.CDS.951_mRNA

Transport, Peroxisomal
1. Ammonia transport via diffusion
   NH3 [extracellular space] <=> NH3 [cytosol]

Lysine degradation
1. 6-Amino-2-oxohexanoate cyclation
   2-Oxo-6-aminocaproate => H2O + H+ + delta1-Piperideine-2-carboxylate  (cytosol)

Tryptophan metabolism
1. rxn02989
   2-Amino-3-carboxymuconate semialdehyde => H2O + Quinolinate  (cytosol)

Nucleotide Salvage Pathway
1. ATP aminohydrolase, EC 3.5.4.18
   H2O + ATP + H+ => NH3 + ITP  (cytosol)

aminopropanol phosphate biosynthesis II
1. L-2-amino-3-oxobutanoate decarboxylation (spontaneous)
   H+ + L-2-Amino-acetoacetate => CO2 + Aminoacetone  (cytosol)

L-lysine degradation VII
1. RXN-8243
   H2O2 + 2-Oxo-6-aminocaproate => H2O + CO2 + 5-Aminopentanoate  (cytosol)

Transport, Outer Membrane Porin
1. hydrogen transport via diffusion (extracellular to periplasm)
   H2 [cytosol] <=> H2 [extracellular space]

coenzyme B/coenzyme M regeneration I (methanophenazine-dependent)
1. hydrogen:2-(2,3-dihydropentaprenyloxy)phenazine oxidoreductase, EC 1.12.98.3, 1.12.2.-
   Methanophenazine [cytosol] + H2 [cytosol] + 2 H+ [cytosol] => Dihydromethanophenazine [cytosol] + 2 H+ [extracellular space]

Citric Acid Cycle
1. citrate hydroxymutase, EC 4.2.1.3
   Citrate => Isocitrate  (cytosol)

coenzyme M biosynthesis I
1. sulfomethyl thiazolidine synthase
   L-Cysteine + Sulfoacetaldehyde => 2-(sulfomethyl)thiazolidine-4-carboxylic acid + H2O  (cytosol)
2. coenzyme M synthase
   sulfoethylcysteine + H2O => NH3 + Pyruvate + CoM  (cytosol)

Transport, Mitochondrial
1. CoA transporter
   CoA [extracellular space] => CoA [cytosol]
2. L-tryptophan transport in via proton symport, EC 2.A.3.1.-
   L-Tryptophan [extracellular space] + H+ [extracellular space] => L-Tryptophan [cytosol] + H+ [cytosol]

Coenzyme M Biosynthesis
1. sulfoethylcysteine synthase
   NADH + H+ + 2-(sulfomethyl)thiazolidine-4-carboxylic acid => NAD + sulfoethylcysteine  (cytosol)

Threonine and Lysine Metabolism
1. (1R,2S)-1-hydroxybutane-1,2,4-tricarboxylate:NAD+ oxidoreductase (decarboxylating), EC 1.1.1.155, 1.1.1.87
   NAD + Homoisocitrate => Oxaloglutarate + NADH + H+  (cytosol)
2. (1R,2S)-1-hydroxybutane-1,2,4-tricarboxylate:NAD+ oxidoreductase (decarboxylating), EC 1.1.1.87
   H+ + Oxaloglutarate => CO2 + 2-Oxoadipate  (cytosol)

Cysteine Metabolism
1. Adenosine 3',5'-bisphosphate 3'-phosphohydrolase, EC 3.1.3.7
   Adenosine 3-5-bisphosphate + H2O => Phosphate + AMP  (cytosol)

One carbon pool by folate
1. Dihydrofolate:NADP+ oxidoreductase, EC 1.5.1.3
   Folate + NADPH + H+ => NADP + Dihydrofolate  (cytosol)
2. 5,6,7,8-Tetrahydrofolate:NADP+ oxidoreductase, EC 1.5.1.3
   NADPH + H+ + Dihydrofolate => NADP + Tetrahydrofolate  (cytosol)

archaetidylinositol biosynthesis
1. rxn44994_c0, EC 2.7.8.39
   Inositol 3-phosphate + 5'-O-[({[(2S)-2,3-bis{[(3R,7R,11R)-3,7,11,15-tetramethylhexadecyl]oxy}propoxy]phosphinato}oxy)phosphinato]cytidine => CMP + H+ + (2S)-2,3-bis{[(3R,7R,11R)-3,7,11,15-tetramethylhexadecyl]oxy}propyl (1S,2R,3S,4S,5R,6R)-2,3,4,6-tetrahydroxy-5-(phosphonatooxy)cyclohexyl phosphate  (cytosol)
2. rxn47256_c0
   H2O + (2S)-2,3-bis{[(3R,7R,11R)-3,7,11,15-tetramethylhexadecyl]oxy}propyl (1S,2R,3S,4S,5R,6R)-2,3,4,6-tetrahydroxy-5-(phosphonatooxy)cyclohexyl phosphate => Phosphate + 2,3-O-diphytanyl-sn-glycero-1-phospho-myo-inositol  (cytosol)